Model Exported from COBRA Toolbox (pwendering/COMMIT): Reactions with no subsystem (part 7 of 7)
Organism: an organism or community that the file does not name
1546 reactions and 860 genes.

reaction | equation | compartment | EC | gene rule | PMID
MNXR102043_c | H2O + GTP → H+ + GDP + Phosphate | cytosol | - | Soil535|Soil535.peg.918 | -
MNXR102052_c | H2O + GTP → H+ + Diphosphate + GMP | cytosol | - | Soil535|Soil535.peg.1066 or Soil535|Soil535.peg.2603 | -
MNXR102054_c | H2O + ATP → H+ + Diphosphate + AMP | cytosol | - | Soil535|Soil535.peg.2603 | -
MNXR102058_c | H2O + GTP → Inorganic triphosphate + Guanosine | cytosol | - | Soil535|Soil535.peg.3159 | -
MNXR102190_c | H+ + Orotidine 5'-phosphate → CO2 + UMP | cytosol | - | Soil535|Soil535.peg.1582 | -
MNXR102509_c | ATP + D-Tagatose 6-phosphate → H+ + D-Tagatose 1,6-biphosphate + ADP | cytosol | - | Soil535|Soil535.peg.3598 | -
MNXR102563_e | H2O + Phosphatidylglycerophosphate (dihexadecanoyl, n-C16:0) → Phosphatidylglycerol (dihexadecanoyl, n-C16:0) + Phosphate | extracellular space | - | - | -
MNXR96784_e | 2 Phosphatidylglycerol (dihexadecanoyl, n-C16:0) ⇌ Glycerol + Cardiolipin (tetrahexadecanoyl, n-C16:0) | extracellular space | - | Soil535|Soil535.peg.1989 or Soil535|Soil535.peg.2986 | -
MNXR96777_e | H2O + Cardiolipin (tetrahexadecanoyl, n-C16:0) → H+ + 1,2-dihexadecanoyl-sn-glycerol 3-phosphate + Phosphatidylglycerol (dihexadecanoyl, n-C16:0) | extracellular space | - | - | -
MNXR102992_e | 1,2-dihexadecanoyl-sn-glycerol 3-phosphate + H2O → H+ + Hexadecanoate (n-C16:0) + 1-hexadecanoyl-sn-glycerol 3-phosphate | extracellular space | - | - | -
MNXR101144_e | H2O + 1-hexadecanoyl-sn-glycerol 3-phosphate → H+ + Hexadecanoate (n-C16:0) + Glycerol 3-phosphate | extracellular space | - | - | -
MNXR102974_e | H2O + Phosphatidylethanolamine (didodecanoyl, n-C12:0) → H+ + Dodecanoate (n-C12:0) + 2-Acyl-sn-glycero-3-phosphoethanolamine (n-C12:0) | extracellular space | - | - | -
MNXR102975_e | H2O + Phosphatidylethanolamine (ditetradecanoyl, n-C14:0) → H+ + Tetradecanoate (n-C14:0) + 2-Acyl-sn-glycero-3-phosphoethanolamine (n-C14:0) | extracellular space | - | - | -
MNXR102976_e | H2O + Phosphatidylethanolamine (ditetradec-7-enoyl, n-C14:1) → H+ + 2-Acyl-sn-glycero-3-phosphoethanolamine (n-C14:1) + Tetradecenoate (n-C14:1) | extracellular space | - | - | -
MNXR102978_e | H2O + Phosphatidylethanolamine (dihexadec-9enoyl, n-C16:1) → H+ + 2-Acyl-sn-glycero-3-phosphoethanolamine (n-C16:1) + Hexadecenoate (n-C16:1) | extracellular space | - | - | -
MNXR102979_e | H2O + Phosphatidylethanolamine (dioctadecanoyl, n-C18:0) → H+ + Octadecanoate (n-C18:0) + 2-Acyl-sn-glycero-3-phosphoethanolamine (n-C18:0) | extracellular space | - | - | -
MNXR102981_e | Phosphatidylglycerol (didodecanoyl, n-C12:0) + H2O → H+ + Dodecanoate (n-C12:0) + 2-Acyl-sn-glycero-3-phosphoglycerol (n-C12:0) | extracellular space | - | - | -
MNXR102982_e | H2O + Phosphatidylglycerol (ditetradecanoyl, n-C14:0) → H+ + Tetradecanoate (n-C14:0) + 2-Acyl-sn-glycero-3-phosphoglycerol (n-C14:0) | extracellular space | - | - | -
MNXR102983_e | H2O + Phosphatidylglycerol (ditetradec-7-enoyl, n-C14:1) → H+ + 2-Acyl-sn-glycero-3-phosphoglycerol (n-C14:1) + Tetradecenoate (n-C14:1) | extracellular space | - | - | -
MNXR102985_e | H2O + Phosphatidylglycerol (dihexadec-9-enoyl, n-C16:1) → H+ + 2-Acyl-sn-glycero-3-phosphoglycerol (n-C16:1) + Hexadecenoate (n-C16:1) | extracellular space | - | - | -
MNXR102986_e | H2O + Phosphatidylglycerol (dioctadecanoyl, n-C18:0) → H+ + 2-Acyl-sn-glycero-3-phosphoglycerol (n-C18:0) + Octadecanoate (n-C18:0) | extracellular space | - | - | -
MNXR102987_e | Phosphatidylglycerol (dioctadec-11-enoyl, n-C18:1) + H2O → H+ + Octadecenoate (n-C18:1) + 2-Acyl-sn-glycero-3-phosphoglycerol (n-C18:1) | extracellular space | - | - | -
MNXR102999_e | H2O + Phosphatidylethanolamine (dihexadecanoyl, n-C16:0) → H+ + Hexadecanoate (n-C16:0) + 1-Acyl-sn-glycero-3-phosphoethanolamine (n-C16:0) | extracellular space | - | - | -
MNXR101151_e | H2O + 1-Acyl-sn-glycero-3-phosphoethanolamine (n-C16:0) → H+ + Hexadecanoate (n-C16:0) + Sn-Glycero-3-phosphoethanolamine | extracellular space | - | - | -
MNXR103002_e | H2O + Phosphatidylethanolamine (dioctadec-11-enoyl, n-C18:1) → H+ + Octadecenoate (n-C18:1) + 1-Acyl-sn-glycero-3-phosphoethanolamine (n-C18:1) | extracellular space | - | - | -
MNXR101154_e | H2O + 1-Acyl-sn-glycero-3-phosphoethanolamine (n-C18:1) → H+ + Octadecenoate (n-C18:1) + Sn-Glycero-3-phosphoethanolamine | extracellular space | - | - | -
MNXR100808_c | Diphosphate + H2O → H+ + 2 Phosphate | cytosol | - | Soil535|Soil535.peg.2617 or Soil535|Soil535.peg.2968 | -
MNXR103113_c | Diphosphate + ATP → Inorganic triphosphate + ADP | cytosol | - | Soil535|Soil535.peg.2868 or Soil535|Soil535.peg.3808 | -
MNXR103114_c | ATP + Phosphate → Diphosphate + ADP | cytosol | - | Soil535|Soil535.peg.3808 | -
MNXR103394_c | H+ + Ubiquinone + NADPH → Ubiquinol + NADP+ | cytosol | - | Soil535|Soil535.peg.4526 | -
MNXR104240_c | H+ + ATP + Sulfate → Diphosphate + Adenosine 5'-phosphosulfate | cytosol | - | Soil535|Soil535.peg.4394 or (Soil535|Soil535.peg.4393 and Soil535|Soil535.peg.4394) | -
MNXR95159_c | Adenosine 5'-phosphosulfate + ATP → H+ + 3'-Phosphoadenylyl sulfate + ADP | cytosol | - | Soil535|Soil535.peg.4414 or (Soil535|Soil535.peg.4393 and Soil535|Soil535.peg.4394) | -
MNXR104241_c | H2O + ATP + GTP + Sulfate → Diphosphate + Adenosine 5'-phosphosulfate + GDP + Phosphate | cytosol | - | Soil535|Soil535.peg.3093 or Soil535|Soil535.peg.4394 or (Soil535|Soil535.peg.4393 and Soil535|Soil535.peg.4394) | -
MNXR104300_c | N-Succinyl-LL-2,6-diaminoheptanedioate + H2O → Succinate + LL-2,6-Diaminoheptanedioate | cytosol | - | Soil535|Soil535.peg.1372 or Soil535|Soil535.peg.1438 or Soil535|Soil535.peg.2713 | -
MNXR97143_c | LL-2,6-Diaminoheptanedioate ⇌ Meso-2,6-Diaminoheptanedioate | cytosol | - | Soil535|Soil535.peg.1179 | -
MNXR97141_c | H+ + Meso-2,6-Diaminoheptanedioate → CO2 + L-Lysine | cytosol | - | Soil535|Soil535.peg.966 | -
MNXR101258_c | O2 + L-Lysine → H+ + CO2 + H2O + 5-Aminopentanamide | cytosol | - | - | -
MNXR95868_c | H2O + 5-Aminopentanamide → Ammonium + 5-Aminopentanoate | cytosol | - | - | -
MNXR101256_c | H+ + L-Lysine → CO2 + cadaverine | cytosol | - | Soil535|Soil535.peg.283 or Soil535|Soil535.peg.2802 | -
MNXR110497_c | H2O + O2 + cadaverine → 2 Ammonium + Hydrogen peroxide + 5-aminopentanal | cytosol | - | Soil535|Soil535.peg.665 or Soil535|Soil535.peg.1794 | -
MNXR105230_c | H+ + NADH + O2 + Toluene → H2O + Benzyl alcohol + NAD+ | cytosol | - | Soil535|Soil535.peg.49 | -
MNXR96362_c | Benzyl alcohol + NAD+ ⇌ H+ + NADH + Benzaldehyde | cytosol | - | Soil535|Soil535.peg.28 | -
MNXR96365_c | H2O + Benzaldehyde + NAD+ → 2 H+ + NADH + Benzoate | cytosol | - | - | -
MNXR96359_c | H+ + NADH + Benzoate + O2 → Cis-1,2-Dihydroxycyclohexa-3,5-diene-1-carboxylate + NAD+ | cytosol | - | Soil535|Soil535.peg.49 | -
MNXR96366_c | Cis-1,2-Dihydroxycyclohexa-3,5-diene-1-carboxylate + NAD+ → NADH + CO2 + Catechol | cytosol | - | Soil535|Soil535.peg.2939 | -
MNXR96223_c | CoA + Benzoate + ATP → Diphosphate + AMP + Benzoyl-CoA | cytosol | - | Soil535|Soil535.peg.761 or Soil535|Soil535.peg.356 or Soil535|Soil535.peg.2590 or Soil535|Soil535.peg.2104 | -
MNXR104630_c | Ubiquinone-8 + FADH2 → H+ + Ubiquinol-8 + FAD | cytosol | - | (Soil535|Soil535.peg.819 and Soil535|Soil535.peg.820) or Soil535|Soil535.peg.2238 or Soil535|Soil535.peg.822 or Soil535|Soil535.peg.821 | -
MNXR141951_c | H+ + H2O + 2 Phenylacetamide ⇌ Ammonium + PACT | cytosol | - | Soil535|Soil535.peg.2025 or Soil535|Soil535.peg.3482 | -
MNXR141950_c | CoA + ATP + PACT → 2 H+ + Diphosphate + AMP + Phenylacetyl-CoA | cytosol | - | Soil535|Soil535.peg.1757 | -
MNXR102314_c | H+ + O2 + Phenylacetyl-CoA + NADPH → Ring 1,2-epoxyphenylacetyl-CoA + H2O + NADP+ | cytosol | - | (Soil535|Soil535.peg.1751 and Soil535|Soil535.peg.1752 and Soil535|Soil535.peg.1753 and Soil535|Soil535.peg.1754) or (Soil535|Soil535.peg.1751 and Soil535|Soil535.peg.1752 and Soil535|Soil535.peg.1753 and Soil535|Soil535.peg.1754 and Soil535|Soil535.peg.1755) | -
MNXR103993_c | Ring 1,2-epoxyphenylacetyl-CoA ⇌ 2-oxepin-2(3H)-ylideneacetyl-CoA | cytosol | - | Soil535|Soil535.peg.2011 | -
MNXR102240_c | 2 H2O + 2-oxepin-2(3H)-ylideneacetyl-CoA + NADP+ → 2 H+ + 3-oxo-5,6-dehydrosuberyl-CoA + NADPH | cytosol | - | Soil535|Soil535.peg.1819 | -
MNXR102241_c | CoA + 3-oxo-5,6-dehydrosuberyl-CoA → Acetyl-CoA + 2,3-dehydroadipyl-CoA | cytosol | - | Soil535|Soil535.peg.1822 and Soil535|Soil535.peg.2011 | -
MNXR97357_c | H2O + 2,3-dehydroadipyl-CoA ⇌ (3S)-3-Hydroxyadipyl-CoA | cytosol | - | Soil535|Soil535.peg.1640 or Soil535|Soil535.peg.1750 or Soil535|Soil535.peg.1821 | -
MNXR100555_c | (3S)-3-Hydroxyadipyl-CoA + NAD+ ⇌ H+ + NADH + 3-Oxoadipyl-CoA | cytosol | - | - | -
MNXR94967_c | CoA + 3-Oxoadipyl-CoA → Acetyl-CoA + Succinyl-CoA | cytosol | - | Soil535|Soil535.peg.1822 or Soil535|Soil535.peg.4237 | -
MNXR110666_c | (3S)-3-Hydroxyadipyl-CoA ⇌ H2O + trans-2,3-dehydroadipyl-coA | cytosol | - | Soil535|Soil535.peg.419 | -
MNXR113241_c | CoA + 2 3-oxo-5,6-dehydrosuberyl-CoA → Acetyl-CoA + trans-2,3-dehydroadipyl-coA | cytosol | - | Soil535|Soil535.peg.348 or Soil535|Soil535.peg.1639 or Soil535|Soil535.peg.1822 | -
MNXR113238_c | H2O + 2 2-oxepin-2(3H)-ylideneacetyl-CoA → 3-Oxo-5,6-dehydrosuberyl-CoA semialdehyde | cytosol | - | Soil535|Soil535.peg.1819 | -
MNXR113223_c | H2O + 3-Oxo-5,6-dehydrosuberyl-CoA semialdehyde + NADP+ → 2 H+ + 2 3-oxo-5,6-dehydrosuberyl-CoA + NADPH | cytosol | - | Soil535|Soil535.peg.1819 | -
MNXR113239_c | 2-(1,2-Epoxy-1,2-dihydrophenyl)acetyl-CoA ⇌ 2 2-oxepin-2(3H)-ylideneacetyl-CoA | cytosol | - | Soil535|Soil535.peg.2011 | -
MNXR102613_c | H2 + O2 + Phenylacetyl-CoA → 1,2-Dihydroxy-1,2-dihydrophenylacetyl-CoA | cytosol | - | (Soil535|Soil535.peg.1980 and Soil535|Soil535.peg.3546) or (Soil535|Soil535.peg.1751 and Soil535|Soil535.peg.1752 and Soil535|Soil535.peg.1753 and Soil535|Soil535.peg.1754) or (Soil535|Soil535.peg.1751 and Soil535|Soil535.peg.1752 and Soil535|Soil535.peg.1753 and Soil535|Soil535.peg.1754 and Soil535|Soil535.peg.1755) | -
MNXR97429_c | CoA + 2 H2O + 1,2-Dihydroxy-1,2-dihydrophenylacetyl-CoA → H+ + H2 + Acetyl-CoA + (3S)-3-Hydroxyadipyl-CoA | cytosol | - | (Soil535|Soil535.peg.1750 and Soil535|Soil535.peg.1819 and Soil535|Soil535.peg.1822) or (Soil535|Soil535.peg.1819 and Soil535|Soil535.peg.1822 and Soil535|Soil535.peg.2011) | -
MNXR113240_c | H+ + O2 + Phenylacetyl-CoA + NADPH → H2O + 2-(1,2-Epoxy-1,2-dihydrophenyl)acetyl-CoA + NADP+ | cytosol | - | Soil535|Soil535.peg.1751 or Soil535|Soil535.peg.1753 or Soil535|Soil535.peg.1754 or Soil535|Soil535.peg.1755 | -
MNXR106659_c | NADP+ + Pretyrosine → CO2 + NADPH + L-Tyrosine | cytosol | - | Soil535|Soil535.peg.4510 | -
MNXR104990_c | H+ + L-Tyrosine → CO2 + Tyramine | cytosol | - | Soil535|Soil535.peg.1192 or Soil535|Soil535.peg.1193 or Soil535|Soil535.peg.283 | -
MNXR107479_c | H+ + NADH + O2 + Tyramine ⇌ H2O + dopamine + NAD+ | cytosol | - | Soil535|Soil535.peg.2487 | -
MNXR94989_c | H2O + dopamine + O2 → 3,4-dihydroxyphenylacetaldehyde + 2 Ammonium + Hydrogen peroxide | cytosol | - | Soil535|Soil535.peg.2093 or Soil535|Soil535.peg.665 or Soil535|Soil535.peg.1794 | -
MNXR94831_c | 3,4-dihydroxyphenylacetaldehyde + H2O + NAD+ → 2 H+ + NADH + 3-4-Dihydroxyphenylacetate | cytosol | - | Soil535|Soil535.peg.2067 | -
MNXR94835_c | O2 + 3-4-Dihydroxyphenylacetate → H+ + 2-Hydroxy-5-carboxymethylmuconate-Semialdehyde | cytosol | - | - | -
MNXR94997_c | 2-Hydroxy-5-carboxymethylmuconate-Semialdehyde + H2O + NAD+ → 2 H+ + NADH + 5-Carboxymethyl-2-hydroxymuconate | cytosol | - | Soil535|Soil535.peg.2828 or Soil535|Soil535.peg.778 | -
MNXR137956_c | 5-Carboxymethyl-2-hydroxymuconate → 5-Carboxy-2-oxohept-3-enedioate | cytosol | - | - | -
MNXR137955_c | H+ + 5-Carboxy-2-oxohept-3-enedioate → CO2 + 2-Hydroxyhepta-2-4-dienedioate | cytosol | - | Soil535|Soil535.peg.3446 or Soil535|Soil535.peg.4268 | -
MNXR94799_c | 2-Hydroxyhepta-2-4-dienedioate + H2O → 4-Hydroxy-2-ketopimelate | cytosol | - | Soil535|Soil535.peg.1245 | -
MNXR95000_c | 4-Hydroxy-2-ketopimelate → Succinic semialdehyde + Pyruvate | cytosol | - | Soil535|Soil535.peg.1246 | -
MNXR137939_c | 2-Hydroxyhepta-2-4-dienedioate + H2O → 2,4-Dihydroxyhept-2-enedioate | cytosol | - | Soil535|Soil535.peg.1245 | -
MNXR138233_c | 2,4-Dihydroxyhept-2-enedioate → Succinic semialdehyde + Pyruvate | cytosol | - | Soil535|Soil535.peg.1246 | -
MNXR138515_c | 2-Hydroxyhepta-2-4-dienedioate ⇌ 2-Oxohept-3-ene-1,7-dioate | cytosol | - | Soil535|Soil535.peg.3446 or Soil535|Soil535.peg.4268 | -
MNXR138666_c | H2O + 2-Oxohept-3-ene-1,7-dioate → 2,4-Dihydroxyhept-2-enedioate | cytosol | - | Soil535|Soil535.peg.1245 | -
MNXR139274_c | H+ + 5-Carboxy-2-oxohept-3-enedioate → CO2 + 2 Hydroxyhepta 2 4 dienedioate | cytosol | - | Soil535|Soil535.peg.3446 or Soil535|Soil535.peg.1079 | -
MNXR139253_c | 2 Hydroxyhepta 2 4 dienedioate → 2-Oxohept-3-ene-1,7-dioate | cytosol | - | Soil535|Soil535.peg.1079 or Soil535|Soil535.peg.3446 | -
MNXR94839_c | 3,4-dihydroxyphenylacetaldehyde + H2O + NADP+ ⇌ H+ + NADPH + 3-4-Dihydroxyphenylacetate | cytosol | - | Soil535|Soil535.peg.2067 | -
MNXR106346_c | O2 + 2 L-Tyrosine → 2 L-dopa | cytosol | - | Soil535|Soil535.peg.2487 | -
MNXR107302_c | H+ + L-dopa → CO2 + dopamine | cytosol | - | Soil535|Soil535.peg.1192 or Soil535|Soil535.peg.283 or Soil535|Soil535.peg.1193 | -
MNXR141834_c | 3 H2O + GTP → 3 H+ + Diphosphate + Formate + 2 5 Diamino 6 5 phosphoribosylamino 4 pyrimidineone | cytosol | - | Soil535|Soil535.peg.811 | -
MNXR141996_c | H+ + H2O + 2 5 Diamino 6 5 phosphoribosylamino 4 pyrimidineone → Ammonium + 5-Amino-6-(5'-phosphoribosylamino)uracil | cytosol | - | Soil535|Soil535.peg.813 or (Soil535|Soil535.peg.3303 and Soil535|Soil535.peg.813) | -
MNXR102037_c | AMP + H2O → Adenosine + Phosphate | cytosol | - | Soil535|Soil535.peg.2389 | -
MNXR102034_c | H2O + CMP → Cytidine + Phosphate | cytosol | - | Soil535|Soil535.peg.2389 | -
MNXR97039_c | H+ + H2O + Cytidine → Ammonium + Uridine | cytosol | - | Soil535|Soil535.peg.829 | -
MNXR97040_c | H2O + Cytidine → D-Ribose + Cytosine | cytosol | - | Soil535|Soil535.peg.175 or Soil535|Soil535.peg.2004 or Soil535|Soil535.peg.492 or Soil535|Soil535.peg.493 | -
MNXR97041_c | ATP + Cytidine → H+ + CMP + ADP | cytosol | - | Soil535|Soil535.peg.2475 | -
MNXR97042_c | Cytidine + GTP → H+ + GDP + CMP | cytosol | - | Soil535|Soil535.peg.2475 or Soil535|Soil535.peg.3699 | -
MNXR96455_c | 2 Hydrogen peroxide → 2 H2O + O2 | cytosol | - | Soil535|Soil535.peg.1945 | -
MNXR134508_c | 2 3 Dihydroxy 3 methylvalerate → H2O + (S)-3-Methyl-2-oxopentanoate | cytosol | - | Soil535|Soil535.peg.4247 | -
MNXR106443_c | H2O + NADP+ + 2 5 Dioxopentanoate → 2 H+ + 2-Oxoglutarate + NADPH | cytosol | - | Soil535|Soil535.peg.1407 | -
MNXR141961_c | H+ + ADP + deoxyribose 5 phosphate ⇌ Deoxyribose C5H10O4 + ATP | cytosol | - | Soil535|Soil535.peg.2005 | -
MNXR126494_c | Deoxyribose C5H10O4 + ATP → H+ + 2-Deoxy-D-ribose 5-phosphate + ADP | cytosol | - | - | -
MNXR142315_c | H+ + H2O + L 2 Lysophosphatidylethanolamine → Octadecanoate (n-C18:0) + Glycerophosphoethanolamine | cytosol | - | Soil535|Soil535.peg.569 or Soil535|Soil535.peg.3824 or Soil535|Soil535.peg.570 | -
MNXR107913_c | H+ + ALCTT + NADPH ⇌ NADP+ + 2 3 Dihydroxy isovalerate | cytosol | - | Soil535|Soil535.peg.4250 | -
MNXR106867_c | 2 3 Dihydroxy isovalerate → H2O + 3-Methyl-2-oxobutanoate | cytosol | - | Soil535|Soil535.peg.4247 | -
MNXR106658_c | Pretyrosine + NAD+ → NADH + CO2 + L-Tyrosine | cytosol | - | Soil535|Soil535.peg.4510 | -
MNXR140778_c | H2O + linamarin → 2-hydroxy-2-methylpropanenitrile + D-glucopyranose | cytosol | - | Soil535|Soil535.peg.472 or Soil535|Soil535.peg.478 or Soil535|Soil535.peg.576 | -
MNXR122012_c | an [apo BCAA dehydrogenase E2 protein] N6-dihydrolipoyl-L-lysine + NAD+ ⇌ H+ + NADH + an [apo BCAA dehydrogenase E2 protein] N6-lipoyl-L-lysine | cytosol | - | Soil535|Soil535.peg.116 | -
MNXR112370_c | H+ + NADPH + 2,5-didehydro-D-gluconate → 2-keto-L-gulonate + NADP+ | cytosol | - | Soil535|Soil535.peg.2210 or Soil535|Soil535.peg.2951 or Soil535|Soil535.peg.2955 or Soil535|Soil535.peg.3500 | -
MNXR100088_c | ATP + GDP → Guanosine 3',5'-bis(diphosphate) + AMP | cytosol | - | Soil535|Soil535.peg.1608 | -
MNXR103109_c | Guanosine 3',5'-bis(diphosphate) + H2O → H+ + Diphosphate + GDP | cytosol | - | Soil535|Soil535.peg.1608 | -
MNXR96119_c | ATP + GDP → GTP + ADP | cytosol | - | Soil535|Soil535.peg.1510 or Soil535|Soil535.peg.3117 | -
MNXR99561_c | 4 H+ + 4 Fe2+ + O2 → 4 Fe3+ + 2 H2O | cytosol | - | Soil535|Soil535.peg.3730 | -
MNXR94789_c | ATP + 2-Dehydro-D-gluconate → H+ + 6-Phospho-2-dehydro-D-gluconate + ADP | cytosol | - | Soil535|Soil535.peg.698 or Soil535|Soil535.peg.3453 | -
MNXR105262_c | xylitol + NAD+ ⇌ H+ + NADH + D-Xylulose | cytosol | - | Soil535|Soil535.peg.4536 | -
MNXR132633_c | D-Xylose ⇌ D-Xylulose | cytosol | - | Soil535|Soil535.peg.4124 | -
MNXR105255_c | ATP + D-Xylulose → H+ + D-Xylulose 5-phosphate + ADP | cytosol | - | Soil535|Soil535.peg.4125 | -
MNXR105253_c | D-Xylopyranose ⇌ D-Xylulose | cytosol | - | Soil535|Soil535.peg.4124 | -
MNXR110843_c | D-arabinitol + NADP+ ⇌ H+ + D-Xylulose + NADPH | cytosol | - | Soil535|Soil535.peg.4536 or Soil535|Soil535.peg.3450 or Soil535|Soil535.peg.337 | -
MNXR95452_c | AMP + GTP → GDP + ADP | cytosol | - | Soil535|Soil535.peg.3117 | -
MNXR114636_c | 2-dehydro-3-deoxy-L-rhamnonate + NAD+ → H+ + NADH + 2,4-Diketo-3-deoxy-L-fuconate | cytosol | - | Soil535|Soil535.peg.535 or Soil535|Soil535.peg.1079 or Soil535|Soil535.peg.1231 or Soil535|Soil535.peg.3446 or Soil535|Soil535.peg.4268 or Soil535|Soil535.peg.4454 | -
MNXR123249_c | H+ + NADH + Ubiquinone → Ubiquinol + NAD+ | cytosol | - | Soil535|Soil535.peg.2612 | -
MNXR123304_c | Ubiquinone + (S)-Dihydroorotate → Ubiquinol + Orotate | cytosol | - | Soil535|Soil535.peg.3212 | -
MNXR113541_c | N-Acetyl-alpha-D-glucosaminyl-diphospho-trans,octacis-decaprenol + dTDP-beta-L-rhamnose → H+ + DTDP + alpha-L-Rhamnopyranosyl-(1->3)-N-acetyl-alpha-D-glucosaminyl-diphospho-trans,octacis-decaprenol | cytosol | - | Soil535|Soil535.peg.736 or Soil535|Soil535.peg.869 | -
MNXR139904_c | H+ + NADH + biphenyl + O2 → NAD+ + cis-3-phenylcyclohexa-3,5-diene-1,2-diol | cytosol | - | Soil535|Soil535.peg.3636 | -
MNXR109437_c | H+ + biphenyl + O2 + NADPH ⇌ NADP+ + cis-3-phenylcyclohexa-3,5-diene-1,2-diol | cytosol | - | Soil535|Soil535.peg.2899 or Soil535|Soil535.peg.3322 or Soil535|Soil535.peg.2036 | -
MNXR103440_c | all-trans-retinol + NADP+ ⇌ H+ + all-trans-retinal + NADPH | cytosol | - | Soil535|Soil535.peg.637 or Soil535|Soil535.peg.1709 or Soil535|Soil535.peg.1983 | -
MNXR103439_c | all-trans-retinol + NAD+ ⇌ H+ + NADH + all-trans-retinal | cytosol | - | Soil535|Soil535.peg.3985 | -
MNXR123242_c | 2 Ubiquinol + O2 → 2 Ubiquinone + 2 H2O | cytosol | - | Soil535|Soil535.peg.3201 or Soil535|Soil535.peg.3202 or Soil535|Soil535.peg.4262 or Soil535|Soil535.peg.4264 | -
RXN-19778_c | Ubiquinol + Hydrogen peroxide → Ubiquinone + 2 H2O | cytosol | - | Soil535|Soil535.peg.3201 or Soil535|Soil535.peg.4264 | -
MNXR140712_c | H2O + Isomaltose → beta D Glucose + D-glucopyranose | cytosol | - | Soil535|Soil535.peg.1914 | -
MNXR101935_c | UDP + ATP → UTP + ADP | cytosol | - | Soil535|Soil535.peg.1510 or Soil535|Soil535.peg.3117 | -
MNXR138187_c | hydrogen cyanide + Thiosulfate → 2 H+ + 3 Sulfite + thiocyanate | cytosol | - | Soil535|Soil535.peg.1745 or Soil535|Soil535.peg.2551 | -
MNXR106753_c | CoA + ATP + Propionate → Diphosphate + AMP + Propanoyl-CoA | cytosol | - | Soil535|Soil535.peg.751 or Soil535|Soil535.peg.761 | -
MNXR116104_c | a (3R)-3-hydroxyacyl-CoA ⇌ a 2,3,4-saturated (3S)-3-hydroxyacyl-CoA | cytosol | - | Soil535|Soil535.peg.1640 | -
MNXR100551_c | a 2,3,4-saturated (3S)-3-hydroxyacyl-CoA + NAD+ → H+ + NADH + a 2,3,4-saturated 3-oxoacyl-CoA | cytosol | - | Soil535|Soil535.peg.1640 | -
MNXR115993_c | CoA + a 2,3,4-saturated 3-oxoacyl-CoA → Acetyl-CoA + a 2,3,4-saturated fatty acyl CoA | cytosol | - | Soil535|Soil535.peg.348 | -
MNXR115669_c | H+ + a 2,3,4-saturated fatty acyl CoA + an oxidized electron-transfer flavoprotein → a trans-2-enoyl-CoA + a reduced electron-transfer flavoprotein | cytosol | - | Soil535|Soil535.peg.358 | -
MNXR107667_c | a trans-2-enoyl-CoA + H2O → a 2,3,4-saturated (3S)-3-hydroxyacyl-CoA | cytosol | - | Soil535|Soil535.peg.419 | -
MNXR113111_c | a (3R)-3-hydroxyacyl-CoA ⇌ a trans-2-enoyl-CoA + H2O | cytosol | - | Soil535|Soil535.peg.360 | -
MNXR116657_c | O2 + a 2,3,4-saturated fatty acyl CoA → a trans-2-enoyl-CoA + Hydrogen peroxide | cytosol | - | Soil535|Soil535.peg.358 or Soil535|Soil535.peg.883 or Soil535|Soil535.peg.2136 or Soil535|Soil535.peg.2377 | -
MNXR100457_c | ATP + GTP → AMP + Guanosine 3'-diphosphate 5'-triphosphate | cytosol | - | Soil535|Soil535.peg.1608 or Soil535|Soil535.peg.3263 | -
MNXR100094_c | Guanosine 3'-diphosphate 5'-triphosphate + H2O → H+ + Diphosphate + GTP | cytosol | - | Soil535|Soil535.peg.1608 | -
MNXR100099_c | Guanosine 3'-diphosphate 5'-triphosphate + H2O → H+ + Guanosine 3',5'-bis(diphosphate) + Phosphate | cytosol | - | Soil535|Soil535.peg.2617 | -
MNXR103159_c | Methanol + Hydrogen peroxide → 2 H2O + Formaldehyde | cytosol | - | Soil535|Soil535.peg.1945 | -
MNXR95958_c | H+ + Pretyrosine → CO2 + H2O + L-Phenylalanine | cytosol | - | Soil535|Soil535.peg.585 | -
MNXR102650_c | H+ + L-Phenylalanine → CO2 + Phenethylamine | cytosol | - | Soil535|Soil535.peg.283 or Soil535|Soil535.peg.1193 or Soil535|Soil535.peg.1192 | -
MNXR102461_c | H2O + O2 + Phenethylamine → 2 Ammonium + Hydrogen peroxide + Phenylacetaldehyde | cytosol | - | Soil535|Soil535.peg.665 or Soil535|Soil535.peg.1794 | -
MNXR95743_c | H2O + Phenylacetaldehyde + NAD+ ⇌ 2 H+ + NADH + Phenylacetic acid | cytosol | - | Soil535|Soil535.peg.1072 or Soil535|Soil535.peg.1802 | -
MNXR102315_c | CoA + ATP + Phenylacetic acid → Diphosphate + AMP + Phenylacetyl-CoA | cytosol | - | Soil535|Soil535.peg.1757 | -
MNXR95813_c | H2O + 2 Phenylacetamide ⇌ 2 Ammonium + Phenylacetic acid | cytosol | - | Soil535|Soil535.peg.947 or Soil535|Soil535.peg.1811 or Soil535|Soil535.peg.1808 or Soil535|Soil535.peg.3684 | -
MNXR95742_c | H2O + Phenylacetaldehyde + NADP+ ⇌ H+ + Phenylacetic acid + NADPH | cytosol | - | Soil535|Soil535.peg.2067 | -
MNXR95722_c | 2-phenylethanol + NAD+ ⇌ H+ + NADH + Phenylacetaldehyde | cytosol | - | Soil535|Soil535.peg.520 | -
MNXR95723_c | H+ + Phenylacetaldehyde + NADPH → 2-phenylethanol + NADP+ | cytosol | - | Soil535|Soil535.peg.1686 | -
MNXR126077_c | H2O + NAD+ + L-Phenylalanine → H+ + NADH + 2 Ammonium + 3-phenyl-2-oxopropanoate | cytosol | - | Soil535|Soil535.peg.2798 | -
MNXR140108_c | H2O + Maltose 6'-phosphate → 2 D-Glucose 6-phosphate + D-glucopyranose | cytosol | - | Soil535|Soil535.peg.2989 | -
MNXR106793_c | O2 + Choline → Hydrogen peroxide + Betaine aldehyde | cytosol | - | Soil535|Soil535.peg.660 or Soil535|Soil535.peg.4535 | -
MNXR96224_c | CoA + 4-Hydroxybenzoate + ATP → Diphosphate + AMP + 4 hydroxybenoyl CoA C28H36N7O18P3S | cytosol | - | Soil535|Soil535.peg.761 or Soil535|Soil535.peg.356 or Soil535|Soil535.peg.2590 or Soil535|Soil535.peg.2104 | -
MNXR105261_c | NADP+ + xylitol ⇌ H+ + D-Xylopyranose + NADPH | cytosol | - | Soil535|Soil535.peg.2955 or Soil535|Soil535.peg.3500 or Soil535|Soil535.peg.2951 | -
MNXR139963_c | H2O + Isomaltose → α-D-glucopyranose + D-glucopyranose | cytosol | - | Soil535|Soil535.peg.2247 or Soil535|Soil535.peg.3827 or Soil535|Soil535.peg.3840 | -
MNXR94784_c | H+ + 2-Dehydro-D-gluconate + NADPH → D-Gluconate + NADP+ | cytosol | - | Soil535|Soil535.peg.4259 | -
MNXR100390_c | ATP + D-Gluconate → H+ + 6-Phospho-D-gluconate + ADP | cytosol | - | Soil535|Soil535.peg.2596 | -
MNXR139130_c | H2O + 4 Hydroxyphenylacetaldehyde + NAD+ → 2 H+ + NADH + (4-hydroxyphenyl)acetate | cytosol | - | Soil535|Soil535.peg.2067 | -
MNXR139131_c | H2O + 4 Hydroxyphenylacetaldehyde + NADP+ ⇌ H+ + (4-hydroxyphenyl)acetate + NADPH | cytosol | - | Soil535|Soil535.peg.2067 | -
MNXR108174_c | (2R)-homocitrate → H2O + cis-homoaconitate | cytosol | - | Soil535|Soil535.peg.4294 | -
MNXR100552_c | (1R,2S)-homoisocitrate ⇌ H2O + cis-homoaconitate | cytosol | - | Soil535|Soil535.peg.4294 | -
MNXR109188_c | 3,4-dihydroxyphenylglycolaldehyde + H2O + NAD+ → 2 H+ + NADH + 3,4-dihydroxymandelate | cytosol | - | Soil535|Soil535.peg.2067 | -
MNXR109189_c | 3,4-dihydroxyphenylglycolaldehyde + H2O + NADP+ ⇌ H+ + 3,4-dihydroxymandelate + NADPH | cytosol | - | Soil535|Soil535.peg.2067 | -
MNXR109196_c | 3-methoxy-4-hydroxyphenylglycolaldehyde + H2O + NAD+ → 2 H+ + NADH + vanillyl mandelate | cytosol | - | Soil535|Soil535.peg.2067 | -
MNXR109197_c | 3-methoxy-4-hydroxyphenylglycolaldehyde + H2O + NADP+ ⇌ H+ + vanillyl mandelate + NADPH | cytosol | - | Soil535|Soil535.peg.2067 | -
MNXR110844_c | D-arabinitol + NADP+ ⇌ H+ + D Ribulose + NADPH | cytosol | - | Soil535|Soil535.peg.4536 or Soil535|Soil535.peg.3450 or Soil535|Soil535.peg.337 | -
MNXR111249_c | H+ + L-2,4-diaminobutanoate → CO2 + propane-1,3-diamine | cytosol | - | Soil535|Soil535.peg.283 | -
MNXR107977_c | H2O + propane-1,3-diamine + O2 → 2 Ammonium + Hydrogen peroxide + 3 Aminopropanal | cytosol | - | Soil535|Soil535.peg.665 or Soil535|Soil535.peg.1794 | -
MNXR113132_c | (2R)-homocitrate ⇌ (1R,2S)-homoisocitrate | cytosol | - | Soil535|Soil535.peg.4294 | -
MNXR113840_c | NAD+ + (R,S)-2,3-butanediol ⇌ H+ + NADH + (S)-acetoin | cytosol | - | Soil535|Soil535.peg.3450 | -
MNXR113841_c | NAD+ + (R,S)-2,3-butanediol ⇌ H+ + NADH + R Acetoin C4H8O2 | cytosol | - | Soil535|Soil535.peg.1715 or Soil535|Soil535.peg.1462 or Soil535|Soil535.peg.3451 or Soil535|Soil535.peg.1071 or Soil535|Soil535.peg.531 or Soil535|Soil535.peg.1772 or Soil535|Soil535.peg.1078 or Soil535|Soil535.peg.1769 or Soil535|Soil535.peg.2319 or Soil535|Soil535.peg.3324 or Soil535|Soil535.peg.3445 or Soil535|Soil535.peg.641 or Soil535|Soil535.peg.4543 or Soil535|Soil535.peg.249 | -
MNXR95419_c | R Acetoin C4H8O2 + NAD+ → H+ + NADH + Diacetyl | cytosol | - | Soil535|Soil535.peg.4314 | -
MNXR112524_c | H+ + NADH + Diacetyl → (S)-acetoin + NAD+ | cytosol | - | Soil535|Soil535.peg.1715 or Soil535|Soil535.peg.1462 or Soil535|Soil535.peg.3451 or Soil535|Soil535.peg.1071 or Soil535|Soil535.peg.531 or Soil535|Soil535.peg.1772 or Soil535|Soil535.peg.1078 or Soil535|Soil535.peg.1769 or Soil535|Soil535.peg.2319 or Soil535|Soil535.peg.3324 or Soil535|Soil535.peg.3445 or Soil535|Soil535.peg.641 or Soil535|Soil535.peg.4543 or Soil535|Soil535.peg.249 | -
MNXR95421_c | NADP+ + R Acetoin C4H8O2 → H+ + Diacetyl + NADPH | cytosol | - | Soil535|Soil535.peg.4314 | -
MNXR100722_c | 17beta-estradiol + NAD+ ⇌ H+ + NADH + estrone | cytosol | - | Soil535|Soil535.peg.1071 or Soil535|Soil535.peg.531 | -
MNXR100715_c | 17beta-estradiol + NADP+ ⇌ H+ + estrone + NADPH | cytosol | - | Soil535|Soil535.peg.1071 or Soil535|Soil535.peg.531 | -
MNXR109194_c | H2O + 3-Methoxy-4-hydroxyphenylacetaldehyde + NAD+ ⇌ H+ + NADH + homovanillate | cytosol | - | Soil535|Soil535.peg.2067 | -
MNXR109195_c | H2O + 3-Methoxy-4-hydroxyphenylacetaldehyde + NADP+ ⇌ H+ + homovanillate + NADPH | cytosol | - | Soil535|Soil535.peg.2067 | -
MNXR109434_c | H+ + NADH + O2 + 4-Chlorobiphenyl ⇌ cis-2,3-Dihydro-2,3-dihydroxy-4'-chlorobiphenyl + NAD+ | cytosol | - | Soil535|Soil535.peg.2899 or Soil535|Soil535.peg.3322 or Soil535|Soil535.peg.2036 | -
MNXR109435_c | H+ + O2 + NADPH + 4-Chlorobiphenyl ⇌ NADP+ + cis-2,3-Dihydro-2,3-dihydroxy-4'-chlorobiphenyl | cytosol | - | Soil535|Soil535.peg.2899 or Soil535|Soil535.peg.3322 or Soil535|Soil535.peg.2036 | -
MNXR112588_c | H+ + NADH + trichloroethene + H2O + O2 → 6 Chloride + Glyoxylate + NAD+ | cytosol | - | Soil535|Soil535.peg.2899 or Soil535|Soil535.peg.2036 | -
MNXR132760_c | xylitol + NAD+ ⇌ H+ + NADH + D-Xylose | cytosol | - | Soil535|Soil535.peg.2955 or Soil535|Soil535.peg.3500 or Soil535|Soil535.peg.2951 | -
MNXR113736_c | dihomocitrate ⇌ (-)threo-iso(homo)2citrate | cytosol | - | Soil535|Soil535.peg.4294 | -
MNXR96661_c | H2O + cis-(Homo)2-aconitate ⇌ (-)threo-iso(homo)2citrate | cytosol | - | Soil535|Soil535.peg.4294 | -
MNXR104018_c | dihomocitrate ⇌ H2O + cis-(Homo)2-aconitate | cytosol | - | Soil535|Soil535.peg.4294 | -
MNXR113737_c | trihomocitrate ⇌ (-)threo-iso(homo)3citrate | cytosol | - | Soil535|Soil535.peg.4294 | -
MNXR113738_c | H2O + cis-(Homo)3-aconitate ⇌ (-)threo-iso(homo)3citrate | cytosol | - | Soil535|Soil535.peg.4294 | -
MNXR104019_c | trihomocitrate ⇌ H2O + cis-(Homo)3-aconitate | cytosol | - | Soil535|Soil535.peg.4294 | -
MNXR114495_c | H+ + NADH + 4-Hydroxyisophthalate + O2 ⇌ CO2 + H2O + 3,4-Dihydroxybenzoate + NAD+ | cytosol | - | Soil535|Soil535.peg.2781 | -
MNXR114496_c | H+ + 4-Hydroxyisophthalate + O2 + NADPH ⇌ CO2 + H2O + 3,4-Dihydroxybenzoate + NADP+ | cytosol | - | Soil535|Soil535.peg.2781 | -
MNXR121181_c | (8S)-3',8-Cyclo-7,8-dihydroguanosine 5'-triphosphate + H2O ⇌ Diphosphate + cyclic pyranopterin monophosphate hydrate | cytosol | - | Soil535|Soil535.peg.1862 or Soil535|Soil535.peg.1859 | -
MNXR114830_c | 17-(4-Hydroxyphenyl)heptadecanoate + ATP ⇌ Diphosphate + 17-(4-Hydroxyphenyl)heptadecanoyl adenylate | cytosol | - | Soil535|Soil535.peg.742 | -
MNXR114831_c | 19-(4-Hydroxyphenyl)nonadecanoate + ATP ⇌ Diphosphate + 19-(4-Hydroxyphenyl)nonadecanoyl adenylate | cytosol | - | Soil535|Soil535.peg.742 | -
MNXR99140_c | H2O + Octanoyl-CoA (n-C8:0CoA) → H+ + CoA + Octanoate (n-C8:0) | cytosol | - | Soil535|Soil535.peg.3713 | -
MNXR99205_c | CoA + ATP + Octanoate (n-C8:0) → Diphosphate + AMP + Octanoyl-CoA (n-C8:0CoA) | cytosol | - | Soil535|Soil535.peg.742 | -
MNXR138350_c | H2O + Sucrose 6-phosphate → D-Glucose 6-phosphate + D-Fructose | cytosol | - | Soil535|Soil535.peg.2450 | -
MNXR138475_c | H2O + GDP-D-mannose → 2 H+ + GMP + D-Mannose 1-phosphate | cytosol | - | Soil535|Soil535.peg.3825 | -
MNXR138573_c | H+ + GDP + D-Mannose 1-phosphate → GDP-D-mannose + Phosphate | cytosol | - | Soil535|Soil535.peg.823 | -
MNXR100092_c | H2O + GDP-D-mannose → 2 H+ + GMP + alpha-D-mannose 1-phosphate | cytosol | - | Soil535|Soil535.peg.3825 | -
MNXR101375_c | H+ + GTP + alpha-D-mannose 1-phosphate → Diphosphate + GDP-D-mannose | cytosol | - | Soil535|Soil535.peg.823 | -
MNXR101729_c | alpha-D-mannose 1-phosphate ⇌ CPD-15979 | cytosol | - | Soil535|Soil535.peg.893 | -
MNXR138640_c | D-Mannose 1-phosphate ⇌ D-Mannose 6-phosphate | cytosol | - | Soil535|Soil535.peg.3136 or Soil535|Soil535.peg.835 or Soil535|Soil535.peg.893 | -
MNXR138622_c | H2O + D-Mannose 6-phosphate → D-Mannose + Phosphate | cytosol | - | Soil535|Soil535.peg.4522 | -
MNXR138046_c | D-Mannose + ATP → H+ + ADP + D-Mannose 6-phosphate | cytosol | - | Soil535|Soil535.peg.2815 | -
MNXR103419_c | H2O + Raffinose C18H32O16 → Sucrose + D-Galactose | cytosol | - | Soil535|Soil535.peg.101 | -
MNXR138841_c | Sucrose + H2O → D-Glucose + D-Fructose | cytosol | - | Soil535|Soil535.peg.2450 | -
MNXR140540_c | 2 Sucrose + ATP ⇌ H+ + ADP + 2 Sucrose 6-phosphate | cytosol | - | Soil535|Soil535.peg.101 or Soil535|Soil535.peg.138 or Soil535|Soil535.peg.1301 or Soil535|Soil535.peg.3831 | -
MNXR139979_c | 2 Sucrose + H2O → β-D-fructofuranose + D-glucopyranose | cytosol | - | Soil535|Soil535.peg.2247 or Soil535|Soil535.peg.3827 or Soil535|Soil535.peg.3840 or Soil535|Soil535.peg.547 or Soil535|Soil535.peg.318 or Soil535|Soil535.peg.4119 | -
MNXR138738_c | H2O + Raffinose C18H32O16 → Melibiose + D-Fructose | cytosol | - | Soil535|Soil535.peg.2450 | -
MNXR103444_c | NADH + 2 Rubredoxin oxidized → H+ + 2 Rubredoxin reduced + NAD+ | cytosol | - | Soil535|Soil535.peg.2266 | -
MNXR104082_c | 4 H+ + 4 Rubredoxin reduced + O2 → 4 Rubredoxin oxidized + 2 H2O | cytosol | - | - | -
MNXR100010_c | Stachyose + H2O → D-Galactose + Raffinose C18H32O16 | cytosol | - | Soil535|Soil535.peg.3831 or Soil535|Soil535.peg.3606 or Soil535|Soil535.peg.101 or Soil535|Soil535.peg.1301 or Soil535|Soil535.peg.2293 or Soil535|Soil535.peg.138 or Soil535|Soil535.peg.3393 | -
MNXR139103_c | H2O + Raffinose C18H32O16 → Melibiose + D-Fructose | cytosol | - | Soil535|Soil535.peg.552 or Soil535|Soil535.peg.318 or Soil535|Soil535.peg.40 | -
MNXR122225_c | 2 Raffinose C18H32O16 → Stachyose + 2 Sucrose | cytosol | - | Soil535|Soil535.peg.136 | -
MNXR107596_c | H2O + a [protein]-L-tyrosine phosphate → a [protein]-L-tyrosine + Phosphate | cytosol | - | Soil535|Soil535.peg.123 | -
MNXR107595_c | ATP + a [protein]-L-tyrosine → H+ + ADP + a [protein]-L-tyrosine phosphate | cytosol | - | Soil535|Soil535.peg.4414 | -
MNXR95718_c | isobutanol + NAD+ ⇌ H+ + NADH + isobutanal | cytosol | - | Soil535|Soil535.peg.520 | -
MNXR95719_c | H+ + isobutanal + NADPH → NADP+ + isobutanol | cytosol | - | Soil535|Soil535.peg.641 or Soil535|Soil535.peg.2951 | -
MNXR123160_c | 4 H+ + 4 Cu+ + O2 → 2 H2O + 4 Cu2+ | cytosol | - | Soil535|Soil535.peg.3730 | -
MNXR116189_c | NADH + 2 Cu2+ → H+ + 2 Cu+ + NAD+ | cytosol | - | Soil535|Soil535.peg.2612 | -
MNXR107197_c | testosterone + NAD+ ⇌ H+ + NADH + androst-4-ene-3,17-dione | cytosol | - | Soil535|Soil535.peg.1071 or Soil535|Soil535.peg.531 | -
MNXR107199_c | H+ + androst-4-ene-3,17-dione + NADPH → testosterone + NADP+ | cytosol | - | Soil535|Soil535.peg.1071 or Soil535|Soil535.peg.531 | -